SRR9206022.asm1 (Gibbons-Lab/2021_microbiome_course_data): Alternate Carbon and Nitrogen source, Amines and Polyamines Metabolism
Organism: an organism or community that the file does not name
4 reactions and 2 genes.
The model file names no subsystems; reactions are grouped by the subsystem or pathway that their identifiers have in BiGG, VMH, KEGG or MetaCyc, so a group may be only a fragment of its pathway.

reaction | equation | compartment | EC | gene rule | PMID
CHOLINE-SULFATASE-RXN | Choline sulfate + H2O -> Choline + H+ + Sulfate | cytosol | 3.1.6.6 | k141_920_84 | -
Glycine betaine demethylase | Glycine betaine + H2O + O2 -> N,N-Dimethylglycine + Formaldehyde + Hydrogen peroxide | cytosol | - | - | -
Dimethylglycine dehydrogenase | N,N-Dimethylglycine + H2O + NAD+ <-> Formaldehyde + H+ + NADH + Sarcosine | cytosol | - | - | -
Sarcosine oxidase  tetrahydrofolate dependent | O2 + Sarcosine + 5,6,7,8-Tetrahydrofolate -> Glycine + Hydrogen peroxide + 5,10-Methylenetetrahydrofolate | cytosol | - | k141_335_75 | -

Genes: k141_920_84, k141_335_75